Terpenoid backbone biosynthesis in Anaerofustis stercorihominis DSM 17244
Subsystem of . (ModelSEED/MicrobiomeNotebooks), a genome-scale metabolic model of Anaerofustis stercorihominis DSM 17244. It holds 9 reactions and 6 genes.
The model file names no subsystems; reactions are grouped by the subsystem or pathway that their identifiers have in BiGG, VMH, KEGG or MetaCyc, so a group may be only a fragment of its pathway.

1. 1-hydroxy-2-methyl-2-(E)-butenyl 4-diphosphate reductase (dmpp) (rxn08352_c0), EC 1.17.1.2
   NADH + H+ + 1-Hydroxy-2-methyl-2-butenyl 4-diphosphate → H2O + NAD + DMAPP  (cytosol)
   Genes: HBFGKM_10355

2. Dimethylallyl-diphosphate:isopentenyl-diphosphate (rxn01213_c0), EC 2.5.1.1
   Isopentenyldiphosphate + DMAPP → PPi + H+ + Geranyldiphosphate  (cytosol)

3. Geranyl-diphosphate:isopentenyl-diphosphate geranyltrans-transferase (rxn01466_c0), EC 2.5.1.10
   Isopentenyldiphosphate + Geranyldiphosphate → PPi + H+ + Farnesyldiphosphate  (cytosol)
   Genes: HBFGKM_06645

4. trans,trans-Farnesyl-diphosphate:isopentenyl-diphosphate farnesyltranstransferase (rxn01486_c0), EC 2.5.1.29
   Isopentenyldiphosphate + Farnesyldiphosphate → Geranylgeranyl diphosphate + PPi + H+  (cytosol)

5. isopentenyl-diphosphate:NAD(P)+ oxidoreductase (rxn04113_c0), EC 1.17.1.2
   NADPH + H+ + 1-Hydroxy-2-methyl-2-butenyl 4-diphosphate → H2O + NADP + Isopentenyldiphosphate  (cytosol)
   Genes: HBFGKM_10355

6. 1-Deoxy-D-xylulose-5-phosphate isomeroreductase (rxn03958_c0), EC 1.1.1.267
   NADPH + H+ + 1-deoxy-D-xylulose5-phosphate → NADP + 2-C-methyl-D-erythritol4-phosphate  (cytosol)

7. CTP: 2-C-Methyl-D-erythritol 4-phosphate cytidylyltransferase (rxn03907_c0), EC 2.7.7.60
   CTP + 2-C-methyl-D-erythritol4-phosphate → PPi + 4--cytidine5-diphospho-2-C-methyl-D-erythritol  (cytosol)
   Genes: HBFGKM_06040 or HBFGKM_06810

8. ATP:4-(Cytidine 5'-diphospho)-2-C-methyl-D-erythritol 2-phosphotransferase (rxn03908_c0), EC 2.7.1.148
   ATP + 4--cytidine5-diphospho-2-C-methyl-D-erythritol → ADP + H+ + 2-phospho-4--cytidine5-diphospho-2-C-methyl-D-erythritol  (cytosol)
   Genes: HBFGKM_03040

9. 2-Phospho-4-(cytidine 5'-diphospho)-2-C-methyl-D-erythritol CMP-lyase (cyclizing) (rxn03910_c0), EC 4.6.1.12
   2-phospho-4--cytidine5-diphospho-2-C-methyl-D-erythritol ⇌ CMP + 2-C-methyl-D-erythritol2-4-cyclodiphosphate  (cytosol)
   Genes: HBFGKM_03090